One subsystem of The Consensus Genome-Scale Metabolic Model of Yeast (hongzhonglu/digital_cell_course), a genome-scale metabolic model of Saccharomyces cerevisiae S288C: 5 reactions and 4 genes.

1. 5,10-methylenetetrahydrofolate reductase (NADPH), EC 1.5.1.20
   5,10-methylenetetrahydrofolate + H+ + NADPH -> 5-methyltetrahydrofolate + NADP(+)  (cytoplasm)
   Genes: MET13 or MET12
   Evidence: PMID 21623372
   Note: model.S(601,63) curated (PR #222)

2. methylenetetrahydrofolate dehydrogenase (NADP), EC 1.5.1.5, 3.5.4.9, 6.3.4.3
   5,10-methylenetetrahydrofolate + NADP(+) <-> 5,10-methenyl-THF + NADPH  (cytoplasm)
   Genes: ADE3

3. methenyltetrahydrofolate cyclohydrolase, EC 1.5.1.5, 3.5.4.9, 6.3.4.3
   5,10-methenyl-THF + H2O <-> 10-formyl-THF + H+  (cytoplasm)
   Genes: ADE3

4. formate-tetrahydrofolate ligase, EC 1.5.1.5, 3.5.4.9, 6.3.4.3
   ATP + formate + THF <-> 10-formyl-THF + ADP + phosphate  (cytoplasm)
   Genes: ADE3
   Evidence: PMID 10871621, 1916088, 8852837

5. methylenetetrahydrofolate dehydrogenase (NAD), EC 1.5.1.15
   5,10-methylenetetrahydrofolate + NAD -> 5,10-methenyl-THF + NADH  (cytoplasm)
   Genes: MTD1

Genes: MET13, MET12, ADE3, MTD1

Subsystem: One carbon pool by folate